PheL2_transposed_filled_constrained (YahyaFarooqi/AntiGEM), a genome-scale metabolic model of Bacillus subtilis subsp. subtilis str. 168: subsystems with one or two reactions
The model file names no subsystems; reactions are grouped by the subsystem or pathway that their identifiers have in BiGG, VMH, KEGG or MetaCyc, so a group may be only a fragment of its pathway.

Ubiquinone and other terpenoid-quinone biosynthesis
- 2-Oxoglutarate + H+ + Isochorismate -> 2-Succinyl-6-hydroxy-2,4-cyclohexadiene-1-carboxylate + CO2 + Pyruvate in the cytosol. 2 succinyl 6 hydroxy 2 4 cyclohexadiene 1 carboxylate synthase (EC 4.1.1.71, 4.2.99.20, 2.5.1.64, 2.2.1.9, 4.1.3.-), encoded by menD.

Methane metabolism
- Formate + NAD+ -> CO2 + NADH in the cytosol. Formate dehydrogenase (EC 1.2.1.2), encoded by (fdhD and yjgC) or (fdhD and yrhE) or (fdhD and yoaE).

Fructose and mannose metabolism
- D-Fructose 1-phosphate -> Dihydroxyacetone phosphate + D-Glyceraldehyde in the cytosol. D Fructose 1 phosphate D glyceraldehyde 3 phosphate lyase (EC 4.1.2.13), encoded by fbaA or iolJ. Closed in the default model.

Pyruvate metabolism
- Acetyl-CoA + Phosphate -> Acetyl phosphate + CoA in the cytosol. Phosphotransacetylase (EC 2.3.1.8), encoded by pta.
- Acetyl phosphate + ADP -> Acetate + ATP in the cytosol. Acetate kinase (EC 2.7.2.15, 2.7.2.1), encoded by ackA.

Carbohydrate Metabolism
- (S)-2-Acetolactate + H+ -> R Acetoin + CO2 in the cytosol. Acetolactate decarboxylase (EC 4.1.1.5), encoded by alsD.

Sulfur metabolism
- Adenosine 5'-phosphosulfate + Reduced thioredoxin -> AMP + 2 H+ + Sulfite + Oxidized thioredoxin in the cytosol. Adenosine 5'-phosphosulfate reductase; (EC 1.8.4.10), encoded by cysH.

Alternate Carbon, Butanediol Metabolism
- R Acetoin + CoA + NAD+ -> Acetaldehyde + Acetyl-CoA + H+ + NADH in the cytosol. Acetoin dehydrogenase, encoded by (acuA and acuB and acuC) or (acoA and acoB and acoC and acoL).

Coenzymes and prosthetic groups
- 1,4-Dihydroxy-2-naphthoate + All-trans-Heptaprenyl diphosphate + NAD+ -> 2 Demethylmenaquinone 7 + CO2 + NADH + Diphosphate in the cytosol. 1 4 dihydroxy 2 naphthoate octaprenyltransferase, encoded by menA.
- 2 Demethylmenaquinone 7 + S-Adenosyl-L-methionine + NADPH -> S-Adenosyl-L-homocysteine + Menaquinol 7 + NADP+ in the cytosol. S adenosylmethione2 demthylmenaquinone methyltransferase  menaquinone 7, encoded by menG.

Purine metabolism (De novo)
- 5-amino-1-(5-phospho-D-ribosyl)imidazole + ATP + CO2 + H2O -> 5-amino-1-(5-phospho-D-ribosyl)imidazole-4-carboxylate + ADP + 2 H+ + Phosphate in the cytosol. Phosphoribosylaminoimidazole carboxylase  ATP dependent, encoded by purE and purK.

Biomass and maintenance functions
- ATP + H2O -> ADP + H+ + Phosphate in the cytosol. ATP maintenance requirement (EC 3.6.1.5, 3.6.3.34, 3.6.3.20, 3.6.3.53, 3.6.3.8, 3.6.3.32, 3.6.4.12, 3.6.3.48, 3.6.3.40, 3.6.3.9, 3.6.3.23, 3.6.3.22, 3.6.3.54, 3.6.3.1, 3.6.1.8, 3.6.3.29, 3.6.3.17, 3.6.3.50, 3.6.3.39, 3.6.3.19, 3.6.3.4, 3.6.3.35, 3.6.3.16, 3.6.4.4, 3.6.3.37, 3.6.4.8, 3.6.3.31, 3.6.3.6, 3.6.4.5, 3.6.3.52, 3.6.3.2, 3.6.3.14, 3.6.3.51, 3.6.3.25, 3.6.3.38, 3.6.3.33, 3.6.3.43, 3.6.4.10, 3.6.4.13, 3.6.3.3, 3.6.3.10, 3.6.3.24, 3.6.3.44, 3.6.3.15, 3.6.3.5, 3.6.1.3, 3.6.1.15, 3.6.4.2, 3.6.4.3, 3.6.3.42, 3.6.3.11, 3.6.3.28, 3.6.3.30, 3.6.4.1, 3.6.4.11, 3.6.3.47, 3.6.4.6, 3.6.3.36, 3.6.3.21, 3.6.3.12, 3.6.3.18, 3.6.3.26, 3.6.3.27, 3.6.3.7, 3.6.4.9, 3.6.4.7, 3.6.3.46, 3.6.3.41, 3.6.3.49), no gene assigned.
- 0.000367 10-Formyltetrahydrofolate + 0.266902 L-Alanine + 0.00467 AMP + 0.193021 L-Arginine + 0.147987 L-Asparagine + 0.148014 L-Aspartate + 105.053 ATP + 0.003205 Calcium + 5e-06 Cardiolipin B subtilis + 0.000251 CDP + 0.001042 CMP + 0.038902 CTP + 0.05699 L-Cysteine + 0.00011 Diglucosyl 1 2 diacylglycerol + 0.022982 DATP + 0.01738 DCTP + 0.017398 DGTP + 0.022899 DTTP + 0.00345 Iron (Fe3+) + 0.00018 GDP + 0.260335 L-Glutamine + 0.260378 L-Glutamate + 0.408288 Glycine + 0.000503 GMP + 0.003624 Glycerol teichoic acid n45 unlinked unsubstituted + 0.002347 Glycerol teichoic acid n45 unlinked D ala substituted + 0.001819 Glycerol teichoic acid n45 unlinked glucose substituted + 0.062667 GTP + 105 H2O + 0.081739 L-Histidine + 0.269905 L-Isoleucine + 0.706312 Potassium + 0.346445 L-Leucine + 7e-06 Lipoteichoic acid n24 linked glucose substituted + 6e-06 Lipoteichoic acid n24 linked N acetyl D glucosamine + 1.8e-05 Lipoteichoic acid n24 linked D alanine substituted + 1.5e-05 Lipoteichoic acid n24 linked unsubstituted + 0.323093 L-Lysine + 2.2e-05 Lysylphophatidylglycerol + 8.6e-05 Monoglucosyl 1 2 diacylglycerol + 0.113326 L-Methionine + 0.101714 Magnesium + 0.000266 Menaquinol 7 + 0.016164 NAD+ + 0.000934 NADP+ + 0.000216 NADPH + 0.101817 Peptidoglycan subunit of Bacillus subtilis + 0.000176 Phosphatidylglycerol B subtils + 0.175939 L-Phenylalanine + 0.000918 Diphosphate + 0.160642 L-Proline + 0.00056 Phosphatidylethanolamine B subtilis + 0.216213 L-Serine + 6.6e-05 Triglucosyl 1 2 diacylglycerol + 0.003112 Minor teichoic acid acetylgalactosamine glucose phosphate n30 + 0.186317 L-Threonine + 0.054336 L-Tryptophan + 0.110824 L-Tyrosine + 0.041501 UTP + 0.306734 L-Valine -> 104.997 ADP + 105 H+ + 104.986 Phosphate in the cytosol. B subtilis biomass  demand, no gene assigned.

Glycerolipid metabolism
- D-Glyceraldehyde + H+ + NADPH -> Glycerol + NADP+ in the cytosol. Alcohol dehydrogenase  glycerol  NADP (EC 1.1.1.372, 1.1.1.72, 1.1.1.21, 1.1.1.2), encoded by akrN or iolS. Closed in the default model.

Oxidative Phosphorylation
- ADP [cytosol] + 4 H+ [extracellular space] + Phosphate [cytosol] -> ATP [cytosol] + H2O [cytosol] + 3 H+ [cytosol]. ATP synthase (four protons for one ATP) (EC 3.6.3.14), encoded by atpI and atpB and atpE and atpF and atpH and atpA and atpG and atpD and atpC.
- H+ + NADPH + Oxidized thioredoxin -> NADP+ + Reduced thioredoxin in the cytosol. Thioredoxin reductase (NADPH) (EC 1.8.1.9, 1.6.4.5), encoded by trxB or trxBB or ffoR.

Nucleotide Metabolism
- ATP + Ammonium + UTP -> ADP + CTP + 2 H+ + Phosphate in the cytosol. CTP synthase  NH3 (EC 6.3.4.2), encoded by pyrG.
- Ammonium + Thymine -> 5-Methylcytosine + H2O + H+ in the cytosol. 5-Methylcytosine aminohydrolase (EC 3.5.4.1), encoded by tadA.

ROS Detoxification
- 2 Hydrogen peroxide -> 2 H2O + O2 in the cytosol. Catalase (EC 1.11.1.21, 1.11.1.6), encoded by katA or katE or katX.

Cholesterol metabolism
- Farnesyl diphosphate + Isopentenyl diphosphate -> Geranylgeranyl diphosphate + Diphosphate in the cytosol. Farnesyltranstransferase (EC 2.5.1.29), no gene assigned.

Purine metabolism
- ATP + Deoxyguanosine -> ADP + DGMP + H+ in the cytosol. Deoxyguanosine kinase (EC 2.7.1.74, 2.7.1.145, 2.7.1.113), encoded by dgk.
- ATP + Deoxyadenosine -> ADP + DAMP + H+ in the cytosol. Deoxyadenosine kinase (EC 2.7.1.74, 2.7.1.145, 2.7.1.76), encoded by dck. Closed in the default model.

Terpenoid backbone biosynthesis
- Geranylgeranyl diphosphate + Isopentenyl diphosphate -> All trans Pentaprenyl diphosphate + Diphosphate in the cytosol. Geranylgeranyltranstransferase (EC 2.5.1.81), no gene assigned.
- Isopentenyl diphosphate + All trans Pentaprenyl diphosphate -> All trans Hexaprenyl diphosphate + Diphosphate in the cytosol. Trans pentaprenyltranstransferase (EC 2.5.1.-), no gene assigned.

Folate biosynthesis
- Dihydroneopterin -> 2 Amino 4 hydroxy 6 hydroxymethyl 7 8 dihydropteridine + Glycolaldehyde in the cytosol. Dihydroneopterin aldolase, encoded by folB.

Butanoate metabolism
- CO2 + H2O -> H+ + Bicarbonate in the cytosol. HCO3 equilibration reaction (EC 4.2.1.1), no gene assigned.

Teichoic acid biosynthesis
- CTP + Glycerol 3-phosphate + H+ -> CDPglycerol + Diphosphate in the cytosol. Glycerol-3-phosphate cytidylyltransferase (EC 2.7.7.39), encoded by tagD.
- All trans Hexaprenyl diphosphate + Isopentenyl diphosphate -> All-trans-Heptaprenyl diphosphate + Diphosphate in the cytosol. Trans-hexaprenyltranstransferase (EC 2.5.1.-), encoded by hepS and hepT.

Glycerophospholipid metabolism
- Dihydroxyacetone phosphate + H+ + NADH -> Glycerol 3-phosphate + NAD+ in the cytosol. Glycerol 3 phosphate dehydrogenase  NAD (EC 1.1.1.8, 1.1.1.94), encoded by gpsA.

Glutamate metabolism
- ATP + L-Glutamate + Ammonium -> ADP + L-Glutamine + H+ + Phosphate in the cytosol. Glutamine synthetase (EC 6.3.1.2), encoded by glnA.
- L-Glutamate + H2O + NAD+ -> 2-Oxoglutarate + H+ + NADH + Ammonium in the cytosol. Glutamate dehydrogenase  NAD (EC 1.4.1.3, 1.4.1.2, 1.4.1.4), encoded by gudB or rocG.

Glyoxylate and dicarboxylate metabolism
- Glycolate + O2 -> Glyoxylate + Hydrogen peroxide in the cytosol. Glycolate oxidase (EC 1.1.3.15), encoded by glcD. Closed in the default model.
- Glyoxylate + H2O + NAD+ -> 2 H+ + NADH + Oxalate in the cytosol. Glyoxylate oxidase, encoded by dhaS or aldY or aldX. Closed in the default model.

Anaplerotic Reactions
- L-Malate + NADP+ -> CO2 + NADPH + Pyruvate in the cytosol. Malic enzyme (NADP) (EC 1.1.1.40), encoded by maeB.
- H2O + Diphosphate -> H+ + 2 Phosphate in the cytosol. Inorganic diphosphatase (EC 3.6.1.1), encoded by ppaC.

Pyrimidine metabolism
- Cytosine + Alpha-D-Ribose 1-phosphate -> Cytidine + Phosphate in the cytosol. Pyrimidine-nucleoside phosphorylase (cytosine) (EC 2.4.2.2), encoded by pdp.

Nucleotides
- ATP + H+ + Sulfate -> Adenosine 5'-phosphosulfate + Diphosphate in the cytosol. Sulfate adenylyltransferase (EC 2.7.7.4), encoded by sat.

Carbohydrates and related molecules
- FADH2 [cytosol] + 2 H+ [extracellular space] + Menaquinone 7 [cytosol] -> FAD [cytosol] + 2 H+ [cytosol] + Menaquinol 7 [cytosol]. Succinate dehydrogenase, encoded by sdhC and sdhA and sdhB.

Phosphate and sulfur
- 4 H+ + 3 NADPH + Sulfite -> 3 H2O + Hydrogen sulfide + 3 NADP+ in the cytosol. Sulfite reductase  NADPH2 (EC 1.8.1.2), encoded by cysI or cysJ.

Aminosugars metabolism
- UDP-N-acetyl-D-glucosamine -> UDP N acetyl D galactosamine in the cytosol. UDP N acetylglucosamine 4 epimerase (EC 5.1.3.7, 5.1.3.2), encoded by ytcB or galE.